mycolyl-arabinogalactan-peptidoglycan complex biosynthesis in an organism or community that the file does not name
Subsystem of A_muciniphila_BAA835 (cumbof/muODE), a genome-scale metabolic model of an organism or community that the file does not name. It holds 3 reactions and 1 gene.

1. UDPglucose 4-epimerase, EC 5.1.3.2
   UDP-glucose ⇌ UDP-galactose  (cytosol)
   Genes: NC_010655_1_1128
   MetaNetX MNXR105057

2. UDP-N-acetyl-D-glucosamine 4-epimerase, EC 5.1.3.2
   UDP-N-acetylglucosamine ⇌ UDP-N-acetyl-D-galactosamine  (cytosol)
   Genes: NC_010655_1_1128
   KEGG R00418; MetaNetX MNXR105027

3. dTDPglucose 4-epimerase, EC 5.1.3.2
   dTDPglucose ⇌ dTDP-galactose  (cytosol)
   Genes: NC_010655_1_1128
   KEGG R02984; MetaNetX MNXR107867